EMBL GEMs Bifidobacterium coryneforme LMG18911: TCA cycle
Organism: Bifidobacterium coryneforme LMG18911
3 reactions and 2 genes.
The model file names no subsystems; reactions are grouped by the subsystem or pathway that their identifiers have in BiGG, VMH, KEGG or MetaCyc, so a group may be only a fragment of its pathway.

- ATP + Bicarbonate + Pyruvate => ADP + H+ + Oxaloacetate + Phosphate in the cytosol. Pyruvate carboxylase (EC 6.4.1.1), encoded by dut [WP_033497141_1].
- NAD+ + Dihydrolipoamide => H+ + NADH + Lipoamide in the cytosol. Pyruvate dehydrogenase (dihydrolipoamide dehydrogenase) reversible (EC 1.8.1.4), encoded by bcor_RS04445 [WP_081870349_1].
- 2-Oxoglutarate + H+ + Lipoamide <=> CO2 + S Succinyldihydrolipoamide in the cytosol. Oxoglutarate dehydrogenase (lipoamide) (EC 1.2.4.2), no gene assigned.